Setaria_italica_SEED_model (dengxiao01/model_contorl): octane oxidation
Organism: Setaria italica
3 reactions and 10 genes.
The model file names no subsystems; reactions are grouped by the subsystem or pathway that their identifiers have in BiGG, VMH, KEGG or MetaCyc, so a group may be only a fragment of its pathway.

reaction | equation | compartment | EC | gene rule | PMID
rxn09444_d0: octanoyl CoA ligase d0 | ATP + CoA + octanoate -> PPi + AMP + H+ + Octanoyl-CoA | stroma_0 | 6.2.1.3 | Si026044m or Si026088m or Si006033m or Si000590m or Si021398m or Si009525m or Si009520m or Si000602m or Si029063m or Si026038m | -
rxn09444_r0: octanoyl CoA ligase r0 | ATP + CoA + octanoate -> PPi + AMP + H+ + Octanoyl-CoA | endoplasmic_Reticulum_0 | 6.2.1.3 | Si026044m or Si026088m or Si006033m or Si000590m or Si021398m or Si009525m or Si009520m or Si000602m or Si029063m or Si026038m | -
rxn09444_x0: octanoyl CoA ligase x0 | ATP + CoA + octanoate -> PPi + AMP + H+ + Octanoyl-CoA | peroxisome_0 | 6.2.1.3 | Si026044m or Si026088m or Si006033m or Si000590m or Si021398m or Si009525m or Si009520m or Si000602m or Si029063m or Si026038m | -

Genes: Si026044m, Si026088m, Si006033m, Si000590m, Si021398m, Si009525m, Si009520m, Si000602m, Si029063m, Si026038m